KBase model GCF_000196395.1: genome-scale metabolic model of Aeromonas salmonicida subsp. salmonicida A449

The model has 1333 reactions, 1145 metabolites and 918 genes. Metabolites by compartment: cytosol 1030, extracellular space 115.
The model file names no subsystems; reactions are grouped by the subsystem or pathway that their identifiers have in BiGG, VMH, KEGG or MetaCyc, so a group may be only a fragment of its pathway.

Subsystems (reactions, genes):
- Reactions with no subsystem: 234, 193
- Exchange and demand reactions: 118, 0
- Glycerophospholipid metabolism: 105, 22
- Purine metabolism: 65, 48
- Transport: 64, 70
- Pyrimidine metabolism: 59, 41
- Transport, Inner Membrane: 47, 78
- Fatty acid biosynthesis: 28, 18
- Arginine and proline metabolism: 25, 20
- Glycine, serine and threonine metabolism: 23, 33
- Porphyrin and chlorophyll metabolism: 23, 15
- Valine, leucine and isoleucine degradation: 21, 18
- Glycolysis / Gluconeogenesis: 21, 30
- Phenylalanine, tyrosine and tryptophan biosynthesis: 19, 20
- Fatty acid elongation: 18, 8
- Ubiquinone and other terpenoid-quinone biosynthesis: 18, 18
- Alanine, aspartate and glutamate metabolism: 18, 22
- Lipopolysaccharide biosynthesis: 18, 14
- Cysteine and methionine metabolism: 16, 13
- Histidine metabolism: 15, 14
- Oxidative Phosphorylation: 14, 39
- Nicotinate and nicotinamide metabolism: 14, 18
- Folate biosynthesis: 13, 13
- Pentose phosphate pathway: 13, 11
- Vitamin B6 metabolism: 12, 11
- Citrate cycle (TCA cycle): 12, 10
- Terpenoid backbone biosynthesis: 12, 7
- Propanoate metabolism: 12, 13
- Pantothenate and CoA biosynthesis: 11, 9
- Amino sugar and nucleotide sugar metabolism: 11, 14
- Pyruvate metabolism: 11, 13
- Lipopolysaccharide Biosynthesis / Recycling: 10, 0
- Glyoxylate and dicarboxylate metabolism: 9, 13
- Riboflavin metabolism: 9, 8
- Inorganic Ion Transport and Metabolism: 9, 18
- Valine, leucine and isoleucine biosynthesis: 9, 8
- Lysine biosynthesis: 9, 6
- Starch and sucrose metabolism: 8, 10
- Peptidoglycan biosynthesis: 7, 4
- Fatty Acid Degradation: 7, 11
- One carbon pool by folate: 7, 5
- Glutathione metabolism: 6, 12
- Cofactor and Prosthetic Group Biosynthesis: 6, 6
- Thiamine metabolism: 6, 4
- Nitrogen metabolism: 6, 6
- Streptomycin biosynthesis: 6, 5
- beta-Alanine metabolism: 5, 12
- Pentose and glucuronate interconversions: 5, 4
- Transport, extracellular: 5, 3
- Phenylalanine metabolism: 5, 8
- Alternate Carbon Metabolism: 4, 5
- Glycerolipid metabolism: 4, 8
- Sulfur metabolism: 4, 2
- Galactose metabolism: 4, 10
- Lysine degradation: 3, 3
- Methane metabolism: 3, 4
- Fructose and mannose metabolism: 3, 3
- D-Glutamine and D-glutamate metabolism: 3, 3
- Biotin metabolism: 3, 3
- Cysteine Metabolism: 2, 4
- glycerol-3-phosphate to cytochrome bo oxidase electron transfer: 2, 3
- Lipid A-core biosynthesis (E. coli K-12): 2, 4
- Taurine and hypotaurine metabolism: 2, 3
- Transport, Vacuolar: 2, 3
- Inositol phosphate metabolism: 2, 1
- Transport, Outer Membrane Porin: 2, 4
- Carbon fixation in photosynthetic organisms: 2, 2
- superpathway of chorismate metabolism: 2, 1
- Citric Acid Cycle: 2, 8
- adenosylcobalamin biosynthesis II (aerobic): 2, 2
- D-Alanine metabolism: 2, 3
- aerobic respiration I (cytochrome c): 2, 10
- Synthesis and degradation of ketone bodies: 2, 3
- Benzoate degradation: 2, 2
- long-chain fatty acid activation: 2, 6
- Valine, leucine, and isoleucine metabolism: 2, 3
- Biosynthesis of siderophore group nonribosomal peptides: 1, 2
- S-adenosyl-L-methionine cycle I: 1, 1
- superpathway of (Kdo)2-lipid A biosynthesis: 1, 1
- (aminomethyl)phosphonate degradation: 1, 2
- Amino acids and related molecules: 1, 1
- spermine and spermidine degradation I: 1, 1
- Purine and Pyrimidine Biosynthesis: 1, 1
- Cyanoamino acid metabolism: 1, 1
- glycerol degradation I: 1, 1
- Teichoic acid biosynthesis: 1, 1
- superpathway of phospholipid biosynthesis I (bacteria): 1, 3
- Peptidoglycan Metabolism: 1, 1
- Lipoic acid metabolism: 1, 2
- superoxide radicals degradation: 1, 2
- Oxidoreduction of electron transfer metabolites: 1, 13
- rubber biosynthesis: 1, 1
- Tryptophan metabolism: 1, 1
- Alanine and Aspartate Metabolism: 1, 1
- Lipids: 1, 2
- glycerol degradation V: 1, 3
- ATP biosynthesis: 1, 5
- Butanoate metabolism: 1, 7
- superpathway of methylglyoxal degradation: 1, 1
- ophiobolin F biosynthesis: 1, 1
- enterobacterial common antigen biosynthesis: 1, 1
- Quinone Biosynthesis: 1, 1
- Selenocompound metabolism: 1, 1
- L-methionine salvage from L-homocysteine: 1, 1
- pyruvate fermentation to hexanol (engineered): 1, 2
- Methionine and cysteine metabolism: 1, 1
- L-valine degradation I: 1, 1
- Carbon fixation pathways in prokaryotes: 1, 8
- superpathway of cytosolic glycolysis (plants), pyruvate dehydrogenase and TCA cycle: 1, 2
- Channel-type facilitator: 1, 5
- Nucleotide Metabolism: 1, 1
- Aminobenzoate degradation: 1, 2
- superpathway of histidine, purine, and pyrimidine biosynthesis: 1, 1
- Respiration: 1, 1
- sedoheptulose bisphosphate bypass: 1, 1
- superpathway of purine nucleotides de novo biosynthesis II: 1, 1
- Transport, periplasmatic: 1, 4
- Fatty acid activation: 1, 6
- L-lysine biosynthesis I: 1, 0
- Fatty acid synthesis: 1, 0

Biomass reaction GramNegativeBiomass auto biomass: 35.5403 H2O + 40.1102 ATP + 0.00309647 NAD + 0.00309647 NADP + 0.00309647 CoA + 0.00309647 FAD + 0.00309647 Pyridoxal phosphate + 0.00309647 S-Adenosyl-L-methionine + 0.219088 L-Glutamate + 0.00309647 Heme + 0.00309647 Mn2+ + 0.50987 Glycine + 0.00309647 Zn2+ + 0.427934 L-Alanine + 0.135407 GTP + 0.285438 L-Lysine + 0.200831 L-Aspartate + 0.00309647 GSH + 0.00309647 Sulfate + 0.246697 L-Arginine + 0.0841036 CTP + 0.219088 L-Glutamine + 0.179456 L-Serine + 0.00309647 TPP + 0.00309647 Cu2+ + 0.127801 L-Methionine + 0.0908319 UTP + 0.00309647 Ca2+ + 0.0472019 L-Tryptophan + 0.154519 L-Phenylalanine + 0.120677 L-Tyrosine + 0.0761465 L-Cysteine + 0.00309647 Tetrahydrofolate + 0.00309647 Cl- + 0.375389 L-Leucine + 0.0133921 dATP + 0.00309647 Putrescine + 0.0792636 L-Histidine + 0.184355 L-Proline + 0.200831 L-Asparagine + 0.00309647 Co2+ + 0.352233 L-Valine + 0.211073 L-Threonine + 0.00309647 Calomide + 0.00309647 10-Formyltetrahydrofolate + 0.00309647 K+ + 0.00309647 Riboflavin + 0.0186465 dGTP + 0.00309647 Mg + 0.00309647 Spermidine + 0.241799 L-Isoleucine + 0.00309647 5-Methyltetrahydrofolate + 0.0186465 dCTP + 0.0133921 TTP + 0.00309647 Siroheme + 0.0250106 Bactoprenyl diphosphate + 0.00309647 Fe2+ + 0.00309647 fe3 + 0.00309647 ACP + 0.00309647 2-Demethylmenaquinone 8 + 0.0250106 core oligosaccharide lipid A + 0.00309647 Menaquinone 8 + 0.010648 phosphatidylethanolamine dioctadecanoyl + 0.010648 Phosphatidylglycerol dioctadecanoyl + 0.00309647 Ubiquinone-8 + 0.0250106 Peptidoglycan polymer (n subunits) + 0.010648 Diisoheptadecanoylphosphatidylethanolamine + 0.010648 Dianteisoheptadecanoylphosphatidylethanolamine + 0.010648 Diisoheptadecanoylphosphatidylglycerol + 0.010648 Dianteisoheptadecanoylphosphatidylglycerol + 0.010648 Stearoylcardiolipin (B. subtilis) + 0.010648 Isoheptadecanoylcardiolipin (B. subtilis) + 0.010648 Anteisoheptadecanoylcardiolipin (B. subtilis) + Protein biosynthesis + DNA replication + RNA transcription => 40 ADP + 39.9969 Phosphate + 0.484595 PPi + 40 H+ + 0.00309647 Dimethylbenzimidazole + 0.00309647 Cobinamide + Biomass + 0.00309647 apo-ACP + 0.0250106 Peptidoglycan polymer (n-1 subunits)